One subsystem of ril1_transposed_filled_constrained (YahyaFarooqi/AntiGEM), a genome-scale metabolic model of Bacillus subtilis subsp. subtilis str. 168: 5 reactions and 10 genes.
The model file names no subsystems; reactions are grouped by the subsystem or pathway that their identifiers have in BiGG, VMH, KEGG or MetaCyc, so a group may be only a fragment of its pathway.

1. 2-Oxogluterate dehydrogenase, EC 1.2.1.52, 2.3.1.61, 1.8.1.4, 1.2.4.2
   2-Oxoglutarate + CoA + NAD+ => CO2 + NADH + Succinyl-CoA  (cytosol)
   Genes: odhA and odhB and pdhD
   Rhea 27789, 27788; KEGG R08549; MetaNetX MNXR95655

2. Succinyl-CoA synthetase (ADP-forming), EC 6.2.1.5
   ATP + CoA + Succinate <=> ADP + Phosphate + Succinyl-CoA  (cytosol)
   Genes: sucC and sucD
   Rhea 17664, 17663; KEGG R00405; MetaNetX MNXR104635

3. Succinate dehydrogenase, EC 1.3.5.1
   FAD + Succinate <=> FADH2 + Fumarate  (cytosol)
   Genes: sdhC and sdhA and sdhB
   Rhea 30345, 30344; KEGG R00408; MetaNetX MNXR99636

4. Fumarase, EC 4.2.1.2
   Fumarate + H2O <=> L-Malate  (cytosol)
   Genes: fumC
   Rhea 12463, 12461; KEGG R01082; MetaNetX MNXR99705

5. Malate dehydrogenase, EC 1.1.1.37, 1.1.1.299
   L-Malate + NAD+ <=> H+ + NADH + Oxaloacetate  (cytosol)
   Genes: mdh
   Rhea 21432, 21433; KEGG R00342; MetaNetX MNXR101439

Genes: odhA, odhB, pdhD, fumC, mdh, sdhC, sdhA, sdhB, sucC, sucD

Subsystem: Citric Acid Cycle